Metabolic pathways - Yersinia hibernica CFS1934 (part 3 of 9)
KEGG pathway yhi01100
Organism: Yersinia hibernica CFS1934 (Prokaryotes > Bacteria > Enterobacteria > Yersinia)
Projected from a reference pathway through KEGG orthologs, so not all of it need apply to this organism.

Menaquinone biosynthesis, chorismate (+ polyprenyl-PP) => menaquinol (module M00116, complete in this genome)
Step 6: 2-Succinylbenzoyl-CoA <=> 1,4-Dihydroxy-2-naphthoyl-CoA. 2-Succinylbenzoyl-CoA <=> 1,4-Dihydroxy-2-naphthoyl-CoA + H2O (R07263, EC 4.1.3.36). Catalysed by naphthoate synthase: menB (D5F51_05355).
Step 7: 1,4-Dihydroxy-2-naphthoyl-CoA <=> 1,4-Dihydroxy-2-naphthoate. 1,4-Dihydroxy-2-naphthoyl-CoA + H2O <=> 1,4-Dihydroxy-2-naphthoate + CoA (R07262, EC 3.1.2.28). Catalysed by 1,4-dihydroxy-2-naphthoyl-CoA hydrolase: D5F51_07960.
Step 8: 1,4-Dihydroxy-2-naphthoate + all-trans-Polyprenyl diphosphate <=> Demethylmenaquinol. all-trans-Polyprenyl diphosphate + 1,4-Dihydroxy-2-naphthoate <=> Demethylmenaquinol + Diphosphate + CO2 (R10757, EC 2.5.1.74). Catalysed by 1,4-dihydroxy-2-naphthoate polyprenyltransferase: D5F51_00535.
Step 9: Demethylmenaquinol <=> Menaquinol. Demethylmenaquinol + S-Adenosyl-L-methionine <=> Menaquinol + S-Adenosyl-L-homocysteine (R09736, EC 2.1.1.163). Catalysed by demethylmenaquinone methyltransferase / 2-methoxy-6-polyprenyl-1,4-benzoquinol methylase: ubiE (D5F51_01365).

Ubiquinone biosynthesis, prokaryotes, chorismate (+ polyprenyl-PP) => ubiquinol (module M00117, complete in this genome)
Step 1: Chorismate <=> 4-Hydroxybenzoate. 4-Hydroxybenzoate + Pyruvate <=> Chorismate (R01302, EC 4.1.3.40). Catalysed by chorismate lyase: D5F51_20425.
Step 2: 4-Hydroxybenzoate + all-trans-Polyprenyl diphosphate <=> 4-Hydroxy-3-polyprenylbenzoate. all-trans-Polyprenyl diphosphate + 4-Hydroxybenzoate <=> 4-Hydroxy-3-polyprenylbenzoate + Diphosphate (R05000, EC 2.5.1.39). Catalysed by 4-hydroxybenzoate polyprenyltransferase: D5F51_20420.
Step 3: 4-Hydroxy-3-polyprenylbenzoate <=> 2-Polyprenylphenol. 2-Polyprenylphenol + CO2 <=> 4-Hydroxy-3-polyprenylbenzoate (R04985, EC 4.1.1.98). Catalysed by 4-hydroxy-3-polyprenylbenzoate decarboxylase: D5F51_01410; flavin prenyltransferase: D5F51_05090.
Step 4: 2-Polyprenylphenol <=> 2-Polyprenyl-6-hydroxyphenol. 2-Polyprenylphenol + NADPH + H+ + Oxygen <=> 2-Polyprenyl-6-hydroxyphenol + NADP+ + H2O (R08768, EC 1.14.13.240). Catalysed by 2-polyprenylphenol 6-hydroxylase: D5F51_17690.
Step 5: 2-Polyprenyl-6-hydroxyphenol <=> 2-Polyprenyl-6-methoxyphenol. 2-Polyprenyl-6-hydroxyphenol + S-Adenosyl-L-methionine <=> 2-Polyprenyl-6-methoxyphenol + S-Adenosyl-L-homocysteine (R08769, EC 2.1.1.222). Catalysed by 2-polyprenyl-6-hydroxyphenyl methylase / 3-demethylubiquinone-9 3-methyltransferase: ubiG (D5F51_05410).
Step 6: 2-Polyprenyl-6-methoxyphenol <=> 2-Methoxy-6-all-trans-polyprenyl-1,4-benzoquinol. 2-Polyprenyl-6-methoxyphenol + Oxygen <=> 2-Methoxy-6-all-trans-polyprenyl-1,4-benzoquinol + H2O (R12658, EC 1.14.13.-). Catalysed by 2-octaprenyl-6-methoxyphenol hydroxylase: D5F51_17695.
Step 7: 2-Methoxy-6-all-trans-polyprenyl-1,4-benzoquinol <=> 5-Methoxy-2-methyl-3-(all-trans-polyprenyl)benzene-1,4-diol. S-Adenosyl-L-methionine + 2-Methoxy-6-all-trans-polyprenyl-1,4-benzoquinol <=> S-Adenosyl-L-homocysteine + 5-Methoxy-2-methyl-3-(all-trans-polyprenyl)benzene-1,4-diol (R09737, EC 2.1.1.201). Catalysed by demethylmenaquinone methyltransferase / 2-methoxy-6-polyprenyl-1,4-benzoquinol methylase: ubiE.
Step 8: 5-Methoxy-2-methyl-3-(all-trans-polyprenyl)benzene-1,4-diol <=> 3-Demethylubiquinol. 5-Methoxy-2-methyl-3-(all-trans-polyprenyl)benzene-1,4-diol + Reduced acceptor + Oxygen <=> 3-Demethylubiquinol + Acceptor + H2O (R12067, EC 1.14.99.60). Catalysed by 3-demethoxyubiquinol 3-hydroxylase: D5F51_12935.
Step 9: 3-Demethylubiquinol <=> Ubiquinol. S-Adenosyl-L-methionine + 3-Demethylubiquinol <=> S-Adenosyl-L-homocysteine + Ubiquinol (R12657, EC 2.1.1.64). Catalysed by 2-polyprenyl-6-hydroxyphenyl methylase / 3-demethylubiquinone-9 3-methyltransferase: ubiG.

Thiamine biosynthesis, prokaryotes, AIR (+ DXP/tyrosine) => TMP/TPP (module M00127, complete in this genome)
Step 1: Sulfur-carrier protein <=> Adenylyl-[sulfur-carrier protein]. Sulfur-carrier protein + ATP <=> Adenylyl-[sulfur-carrier protein] + Diphosphate (R07459, EC 2.7.7.73). Catalysed by sulfur carrier protein ThiS adenylyltransferase: D5F51_01575.
Step 2: Adenylyl-[sulfur-carrier protein] <=> Thiocarboxy-[sulfur-carrier protein]. [Enzyme]-S-sulfanylcysteine + Adenylyl-[sulfur-carrier protein] + Reduced acceptor <=> AMP + Thiocarboxy-[sulfur-carrier protein] + [Enzyme]-cysteine + Acceptor (R07461, EC 2.8.1.4). Catalysed by tRNA uracil 4-sulfurtransferase: thiI (D5F51_13905).
Step 3: New starting compound: L-Tyrosine <=> Iminoglycine. L-Tyrosine + S-Adenosyl-L-methionine + Reduced acceptor <=> Iminoglycine + 4-Cresol + 5'-Deoxyadenosine + L-Methionine + Acceptor (R10246, EC 4.1.99.19). Catalysed by 2-iminoacetate synthase: thiH (D5F51_01560).
Step 4: 1-Deoxy-D-xylulose 5-phosphate + Iminoglycine + Thiocarboxy-[sulfur-carrier protein] <=> 2-[(2R,5Z)-2-Carboxy-4-methylthiazol-5(2H)-ylidene]ethyl phosphate. 1-Deoxy-D-xylulose 5-phosphate + Iminoglycine + Thiocarboxy-[sulfur-carrier protein] <=> 2-[(2R,5Z)-2-Carboxy-4-methylthiazol-5(2H)-ylidene]ethyl phosphate + Sulfur-carrier protein + 2 H2O (R10247, EC 2.8.1.10). Catalysed by thiazole synthase: D5F51_01565.
Step 5: 2-[(2R,5Z)-2-Carboxy-4-methylthiazol-5(2H)-ylidene]ethyl phosphate <=> 2-(2-Carboxy-4-methylthiazol-5-yl)ethyl phosphate. Reaction R09977. No gene is listed for this step.
Step 6: New starting compound: Aminoimidazole ribotide <=> 4-Amino-2-methyl-5-(phosphooxymethyl)pyrimidine. Aminoimidazole ribotide + S-Adenosyl-L-methionine <=> 4-Amino-2-methyl-5-(phosphooxymethyl)pyrimidine + 5'-Deoxyadenosine + L-Methionine + Formate + CO (R03472, EC 4.1.99.17). Catalysed by phosphomethylpyrimidine synthase: thiC (D5F51_01585).
Step 7: 4-Amino-2-methyl-5-(phosphooxymethyl)pyrimidine <=> 4-Amino-5-hydroxymethyl-2-methylpyrimidine diphosphate. ATP + 4-Amino-2-methyl-5-(phosphooxymethyl)pyrimidine <=> ADP + 4-Amino-5-hydroxymethyl-2-methylpyrimidine diphosphate (R04509, EC 2.7.4.7). Catalysed by hydroxymethylpyrimidine/phosphomethylpyrimidine kinase: thiD (D5F51_16075).
Step 8: 4-Amino-5-hydroxymethyl-2-methylpyrimidine diphosphate + 2-(2-Carboxy-4-methylthiazol-5-yl)ethyl phosphate <=> Thiamin monophosphate. 4-Amino-5-hydroxymethyl-2-methylpyrimidine diphosphate + 2-(2-Carboxy-4-methylthiazol-5-yl)ethyl phosphate <=> Thiamin monophosphate + Diphosphate + CO2 (R10712, EC 2.5.1.3). Catalysed by thiamine-phosphate pyrophosphorylase: D5F51_01580.
Step 9: Thiamin monophosphate <=> Thiamin diphosphate. ATP + Thiamin monophosphate <=> ADP + Thiamin diphosphate (R00617, EC 2.7.4.16). Catalysed by thiamine-monophosphate kinase: D5F51_13930.

Deoxyribonucleotide biosynthesis, ADP/GDP/CDP/UDP => dATP/dGTP/dCTP/dUTP (module M00053, complete in this genome)
Step 1: ADP <=> dADP. dADP + Thioredoxin disulfide + H2O <=> Thioredoxin + ADP (R02017, EC 1.17.4.1). Catalysed by ribonucleoside-diphosphate reductase alpha chain: D5F51_05405, nrdE (D5F51_16925); ribonucleoside-diphosphate reductase beta chain: D5F51_05400, nrdF (D5F51_16930).
Step 2: dADP <=> dATP. ATP + dADP <=> ADP + dATP (R01137, EC 2.7.4.6). Catalysed by nucleoside-diphosphate kinase: D5F51_16155.
Step 3: New starting compound: GDP <=> dGDP. dGDP + Thioredoxin disulfide + H2O <=> GDP + Thioredoxin (R02019, EC 1.17.4.1). Catalysed by ribonucleoside-diphosphate reductase alpha chain: D5F51_05405, nrdE; ribonucleoside-diphosphate reductase beta chain: D5F51_05400, nrdF.
Step 4: dGDP <=> dGTP. ATP + dGDP <=> ADP + dGTP (R01857, EC 2.7.4.6). Catalysed by nucleoside-diphosphate kinase: D5F51_16155.
Step 5: New starting compound: CDP <=> dCDP. dCDP + Thioredoxin disulfide + H2O <=> Thioredoxin + CDP (R02024, EC 1.17.4.1). Catalysed by ribonucleoside-diphosphate reductase alpha chain: D5F51_05405, nrdE; ribonucleoside-diphosphate reductase beta chain: D5F51_05400, nrdF.
Step 6: dCDP <=> dCTP. ATP + dCDP <=> ADP + dCTP (R02326, EC 2.7.4.6). Catalysed by nucleoside-diphosphate kinase: D5F51_16155.
Step 7: New starting compound: UDP <=> dUDP. dUDP + Thioredoxin disulfide + H2O <=> Thioredoxin + UDP (R02018, EC 1.17.4.1). Catalysed by ribonucleoside-diphosphate reductase alpha chain: D5F51_05405, nrdE; ribonucleoside-diphosphate reductase beta chain: D5F51_05400, nrdF.
Step 8: dUDP <=> dUTP. ATP + dUDP <=> ADP + dUTP (R02331, EC 2.7.4.6). Catalysed by nucleoside-diphosphate kinase: D5F51_16155.

Gluconeogenesis, oxaloacetate => fructose-6P (module M00003, complete in this genome)
Step 1: Oxaloacetate <=> Phosphoenolpyruvate. ATP + Oxaloacetate <=> ADP + Phosphoenolpyruvate + CO2 (R00341, EC 4.1.1.49). Catalysed by phosphoenolpyruvate carboxykinase (ATP): pckA (D5F51_21090).
Step 2: Phosphoenolpyruvate <=> 2-Phospho-D-glycerate. Reaction R00658 (D5F51_04595), as in step 9 of module M00001.
Step 3: 2-Phospho-D-glycerate <=> 3-Phospho-D-glycerate. Reaction R01518 (D5F51_12565, D5F51_00395, gpmB), as in step 8 of module M00001.
Step 4: 3-Phospho-D-glycerate <=> 3-Phospho-D-glyceroyl phosphate. Reaction R01512 (D5F51_17765), as in step 7 of module M00001.
Step 5: 3-Phospho-D-glyceroyl phosphate <=> D-Glyceraldehyde 3-phosphate. Reaction R01061 (D5F51_09450), as in step 6 of module M00001.
Step 6: D-Glyceraldehyde 3-phosphate <=> Glycerone phosphate. Reaction R01015 (D5F51_00475), as in step 5 of module M00001.
Step 7: Glycerone phosphate + D-Glyceraldehyde 3-phosphate <=> D-Fructose 1,6-bisphosphate. Reaction R01068 (D5F51_17760), as in step 4 of module M00001.
Step 8: D-Fructose 1,6-bisphosphate <=> D-Fructose 6-phosphate. D-Fructose 1,6-bisphosphate + H2O <=> D-Fructose 6-phosphate + Orthophosphate (R00762, EC 3.1.3.11). Catalysed by fructose-1,6-bisphosphatase II: glpX (D5F51_00500); fructose-1,6-bisphosphatase I: D5F51_02325.

Siroheme biosynthesis, glutamyl-tRNA => siroheme (module M00846, complete in this genome)
Step 1: L-Glutamyl-tRNA(Glu) <=> (S)-4-Amino-5-oxopentanoate. Reaction R04109 (D5F51_09845), as in step 2 of module M00121.
Step 2: (S)-4-Amino-5-oxopentanoate <=> 5-Aminolevulinate. Reaction R02272 (hemL), as in step 3 of module M00121.
Step 3: 5-Aminolevulinate <=> Porphobilinogen. Reaction R00036 (hemB), as in step 4 of module M00121.
Step 4: Porphobilinogen <=> Hydroxymethylbilane. Reaction R00084 (D5F51_01005), as in step 5 of module M00121.
Step 5: Hydroxymethylbilane <=> Uroporphyrinogen III. Reaction R03165 (D5F51_01000), as in step 6 of module M00121.
Step 6: Uroporphyrinogen III <=> Precorrin 2. 2 S-Adenosyl-L-methionine + Uroporphyrinogen III <=> 2 S-Adenosyl-L-homocysteine + Precorrin 2 (R03194, EC 2.1.1.107). Catalysed by uroporphyrin-III C-methyltransferase / precorrin-2 dehydrogenase / sirohydrochlorin ferrochelatase: cobA (D5F51_04635), cobA (D5F51_20995); uroporphyrin-III C-methyltransferase: cobA (D5F51_11600), cobA (D5F51_21335); uroporphyrin-III C-methyltransferase: D5F51_00995.
Step 7: Precorrin 2 <=> Sirohydrochlorin. Precorrin 2 + NAD+ <=> Sirohydrochlorin + NADH + H+ (R03947, EC 1.3.1.76). Catalysed by uroporphyrin-III C-methyltransferase / precorrin-2 dehydrogenase / sirohydrochlorin ferrochelatase: cobA.
Step 8: Sirohydrochlorin <=> Siroheme. Siroheme + 2 H+ <=> Fe2+ + Sirohydrochlorin (R02864, EC 4.99.1.4). Catalysed by uroporphyrin-III C-methyltransferase / precorrin-2 dehydrogenase / sirohydrochlorin ferrochelatase: cobA.

Ubiquinone biosynthesis, O2-independent, prokaryotes, chorismate (+ polyprenyl-PP) => ubiquinol (module M00989, complete in this genome)
Step 1: Chorismate <=> 4-Hydroxybenzoate. Reaction R01302 (D5F51_20425), as in step 1 of module M00117.
Step 2: 4-Hydroxybenzoate + all-trans-Polyprenyl diphosphate <=> 4-Hydroxy-3-polyprenylbenzoate. Reaction R05000 (D5F51_20420), as in step 2 of module M00117.
Step 3: 4-Hydroxy-3-polyprenylbenzoate <=> 2-Polyprenylphenol. Reaction R04985 (D5F51_01410, D5F51_05090), as in step 3 of module M00117.
Step 4: 2-Polyprenylphenol <=> 2-Polyprenyl-6-hydroxyphenol. 2-Polyprenylphenol + Prephenate + Acceptor <=> 2-Polyprenyl-6-hydroxyphenol + Phenylpyruvate + CO2 + Reduced acceptor (R13439, EC 1.97.1.15). Catalysed by 2-(all-trans-polyprenyl)phenol 6-hydroxylase (prephenate) UbiU: D5F51_02520; 2-(all-trans-polyprenyl)phenol 6-hydroxylase (prephenate) UbiV: D5F51_02515.
Step 5: 2-Polyprenyl-6-hydroxyphenol <=> 2-Polyprenyl-6-methoxyphenol. Reaction R08769 (ubiG), as in step 5 of module M00117.
Step 6: 2-Polyprenyl-6-methoxyphenol <=> 2-Methoxy-6-all-trans-polyprenyl-1,4-benzoquinol. 2-Polyprenyl-6-methoxyphenol + Prephenate + Acceptor <=> 2-Methoxy-6-all-trans-polyprenyl-1,4-benzoquinol + Phenylpyruvate + CO2 + Reduced acceptor (R13440, EC 1.97.1.15). Catalysed by 2-(all-trans-polyprenyl)phenol 6-hydroxylase (prephenate) UbiU: D5F51_02520; 2-(all-trans-polyprenyl)phenol 6-hydroxylase (prephenate) UbiV: D5F51_02515.
Step 7: 2-Methoxy-6-all-trans-polyprenyl-1,4-benzoquinol <=> 5-Methoxy-2-methyl-3-(all-trans-polyprenyl)benzene-1,4-diol. Reaction R09737 (ubiE), as in step 7 of module M00117.
Step 8: 5-Methoxy-2-methyl-3-(all-trans-polyprenyl)benzene-1,4-diol <=> 3-Demethylubiquinol. 5-Methoxy-2-methyl-3-(all-trans-polyprenyl)benzene-1,4-diol + Prephenate + Acceptor <=> 3-Demethylubiquinol + Phenylpyruvate + CO2 + Reduced acceptor (R13441, EC 1.97.1.15). Catalysed by 2-(all-trans-polyprenyl)phenol 6-hydroxylase (prephenate) UbiU: D5F51_02520; 2-(all-trans-polyprenyl)phenol 6-hydroxylase (prephenate) UbiV: D5F51_02515.
Step 9: 3-Demethylubiquinol <=> Ubiquinol. Reaction R12657 (ubiG), as in step 9 of module M00117.

PreQ1 biosynthesis, GTP => 7-Aminomethyl-7-deazaguanine (module M00988, complete in this genome)
Step 1: GTP <=> Formamidopyrimidine nucleoside triphosphate. Reaction R00428 (folE), as in step 1 of module M00126.
Step 2: Formamidopyrimidine nucleoside triphosphate <=> 2,5-Diaminopyrimidine nucleoside triphosphate. Reaction R05046 (folE), as in step 2 of module M00126.
Step 3: 2,5-Diaminopyrimidine nucleoside triphosphate <=> 2,5-Diamino-6-(5'-triphosphoryl-3',4'-trihydroxy-2'-oxopentyl)-amino-4-oxopyrimidine. Reaction R05048 (folE), as in step 3 of module M00126.
Step 4: 2,5-Diamino-6-(5'-triphosphoryl-3',4'-trihydroxy-2'-oxopentyl)-amino-4-oxopyrimidine <=> 7,8-Dihydroneopterin 3'-triphosphate. Reaction R04639 (folE), as in step 4 of module M00126.
Step 5: 7,8-Dihydroneopterin 3'-triphosphate <=> 6-Carboxy-5,6,7,8-tetrahydropterin. 7,8-Dihydroneopterin 3'-triphosphate + H2O <=> 6-Carboxy-5,6,7,8-tetrahydropterin + Acetaldehyde + Triphosphate (R09959, EC 4.1.2.50). Catalysed by 6-pyruvoyltetrahydropterin/6-carboxytetrahydropterin synthase: queD (D5F51_04610).
Step 6: 6-Carboxy-5,6,7,8-tetrahydropterin <=> 7-Carboxy-7-carbaguanine. 6-Carboxy-5,6,7,8-tetrahydropterin <=> 7-Carboxy-7-carbaguanine + Ammonia (R10002, EC 4.3.99.3). Catalysed by 7-carboxy-7-deazaguanine synthase: queE (D5F51_04605).
Step 7: 7-Carboxy-7-carbaguanine <=> 7-Cyano-7-carbaguanine. 2 ATP + Ammonia + 7-Carboxy-7-carbaguanine <=> 2 AMP + 2 Diphosphate + 7-Cyano-7-carbaguanine (R09978, EC 6.3.4.20). Catalysed by 7-cyano-7-deazaguanine synthase: queC (D5F51_13765).
Step 8: 7-Cyano-7-carbaguanine <=> 7-Aminomethyl-7-carbaguanine. 7-Aminomethyl-7-carbaguanine + 2 NADP+ <=> 7-Cyano-7-carbaguanine + 2 NADPH + 2 H+ (R07605, EC 1.7.1.13). Catalysed by 7-cyano-7-deazaguanine reductase: queF (D5F51_17255).

Shikimate pathway, phosphoenolpyruvate + erythrose-4P => chorismate (module M00022, complete in this genome)
Step 1: Phosphoenolpyruvate + D-Erythrose 4-phosphate <=> 2-Dehydro-3-deoxy-D-arabino-heptonate 7-phosphate. Phosphoenolpyruvate + D-Erythrose 4-phosphate + H2O <=> 2-Dehydro-3-deoxy-D-arabino-heptonate 7-phosphate + Orthophosphate (R01826, EC 2.5.1.54). Catalysed by 3-deoxy-7-phosphoheptulonate synthase: D5F51_07930, D5F51_12570, D5F51_14595.
Step 2: 2-Dehydro-3-deoxy-D-arabino-heptonate 7-phosphate <=> 3-Dehydroquinate. 2-Dehydro-3-deoxy-D-arabino-heptonate 7-phosphate <=> 3-Dehydroquinate + Orthophosphate (R03083, EC 4.2.3.4). Catalysed by 3-dehydroquinate synthase: D5F51_21025.
Step 3: 3-Dehydroquinate <=> 3-Dehydroshikimate. 3-Dehydroquinate <=> 3-Dehydroshikimate + H2O (R03084, EC 4.2.1.10). Catalysed by 3-dehydroquinate dehydratase II: aroQ (D5F51_20205).
Step 4: 3-Dehydroshikimate <=> Shikimate. Shikimate + NADP+ <=> 3-Dehydroshikimate + NADPH + H+ (R02413, EC 1.1.1.25). Catalysed by shikimate dehydrogenase: D5F51_20570.
Step 5: Shikimate <=> Shikimate 3-phosphate. ATP + Shikimate <=> ADP + Shikimate 3-phosphate (R02412, EC 2.7.1.71). Catalysed by shikimate kinase: aroL (D5F51_14065), D5F51_21030.
Step 6: Shikimate 3-phosphate <=> 5-O-(1-Carboxyvinyl)-3-phosphoshikimate. Phosphoenolpyruvate + Shikimate 3-phosphate <=> Orthophosphate + 5-O-(1-Carboxyvinyl)-3-phosphoshikimate (R03460, EC 2.5.1.19). Catalysed by 3-phosphoshikimate 1-carboxyvinyltransferase: aroA (D5F51_06035).
Step 7: 5-O-(1-Carboxyvinyl)-3-phosphoshikimate <=> Chorismate. 5-O-(1-Carboxyvinyl)-3-phosphoshikimate <=> Chorismate + Orthophosphate (R01714, EC 4.2.3.5). Catalysed by chorismate synthase: D5F51_04915.

Pyridoxal phosphate biosynthesis, erythrose-4P => pyridoxal-P (module M00124, complete in this genome)
Step 1: D-Erythrose 4-phosphate <=> 4-Phospho-D-erythronate. D-Erythrose 4-phosphate + NAD+ + H2O <=> 4-Phospho-D-erythronate + NADH + H+ (R01825, EC 1.2.1.72). Catalysed by D-erythrose 4-phosphate dehydrogenase: D5F51_17770.
Step 2: 4-Phospho-D-erythronate <=> 2-Oxo-3-hydroxy-4-phosphobutanoate. 4-Phospho-D-erythronate + NAD+ <=> 2-Oxo-3-hydroxy-4-phosphobutanoate + NADH + H+ (R04210, EC 1.1.1.290). Catalysed by erythronate-4-phosphate dehydrogenase: pdxB (D5F51_05045).
Step 3: 2-Oxo-3-hydroxy-4-phosphobutanoate <=> O-Phospho-4-hydroxy-L-threonine. O-Phospho-4-hydroxy-L-threonine + 2-Oxoglutarate <=> 2-Oxo-3-hydroxy-4-phosphobutanoate + L-Glutamate (R05085, EC 2.6.1.52). Catalysed by phosphoserine aminotransferase: serC (D5F51_06030).
Step 4: O-Phospho-4-hydroxy-L-threonine <=> 2-Amino-3-oxo-4-phosphonooxybutyrate. O-Phospho-4-hydroxy-L-threonine + NAD+ <=> 2-Amino-3-oxo-4-phosphonooxybutyrate + NADH + H+ (R05681, EC 1.1.1.262). Catalysed by 4-hydroxythreonine-4-phosphate dehydrogenase: pdxA (D5F51_03750).
Step 5: 2-Amino-3-oxo-4-phosphonooxybutyrate <=> 3-Amino-2-oxopropyl phosphate. 2-Amino-3-oxo-4-phosphonooxybutyrate <=> 3-Amino-2-oxopropyl phosphate + CO2 (R07406, EC 1.1.1.262). Catalysed by 4-hydroxythreonine-4-phosphate dehydrogenase: pdxA.
Step 6: 3-Amino-2-oxopropyl phosphate <=> Pyridoxine phosphate. 3-Amino-2-oxopropyl phosphate + 1-Deoxy-D-xylulose 5-phosphate <=> Pyridoxine phosphate + Orthophosphate + 2 H2O (R05838, EC 2.6.99.2). Catalysed by pyridoxine 5-phosphate synthase: D5F51_16395.
Step 7: Pyridoxine phosphate <=> Pyridoxal phosphate. Pyridoxine phosphate + Oxygen <=> Hydrogen peroxide + Pyridoxal phosphate (R00278, EC 1.4.3.5). Catalysed by pyridoxamine 5'-phosphate oxidase: pdxH (D5F51_08150).

UDP-MurNAc biosynthesis, Fru-6P => UDP-MurNAc (module M00995, complete in this genome)
Step 1: D-Fructose 6-phosphate <=> D-Glucosamine 6-phosphate. L-Glutamine + D-Fructose 6-phosphate <=> L-Glutamate + D-Glucosamine 6-phosphate (R00768, EC 2.6.1.16). Catalysed by glutamine---fructose-6-phosphate transaminase (isomerizing): glmS (D5F51_22235).
Step 2: D-Glucosamine 6-phosphate <=> alpha-D-Glucosamine 1-phosphate. alpha-D-Glucosamine 1-phosphate <=> D-Glucosamine 6-phosphate (R02060, EC 5.4.2.10). Catalysed by phosphoglucosamine mutase: D5F51_02425.
Step 3: alpha-D-Glucosamine 1-phosphate <=> N-Acetyl-alpha-D-glucosamine 1-phosphate. Acetyl-CoA + alpha-D-Glucosamine 1-phosphate <=> CoA + N-Acetyl-alpha-D-glucosamine 1-phosphate (R05332, EC 2.3.1.157). Catalysed by bifunctional UDP-N-acetylglucosamine pyrophosphorylase / glucosamine-1-phosphate N-acetyltransferase: glmU (D5F51_22240).
Step 4: N-Acetyl-alpha-D-glucosamine 1-phosphate <=> UDP-N-acetyl-alpha-D-glucosamine. UTP + N-Acetyl-alpha-D-glucosamine 1-phosphate <=> Diphosphate + UDP-N-acetyl-alpha-D-glucosamine (R00416, EC 2.7.7.23). Catalysed by bifunctional UDP-N-acetylglucosamine pyrophosphorylase / glucosamine-1-phosphate N-acetyltransferase: glmU.
Step 5: UDP-N-acetyl-alpha-D-glucosamine <=> UDP-N-acetyl-3-(1-carboxyvinyl)-D-glucosamine. Phosphoenolpyruvate + UDP-N-acetyl-alpha-D-glucosamine <=> UDP-N-acetyl-3-(1-carboxyvinyl)-D-glucosamine + Orthophosphate (R00660, EC 2.5.1.7). Catalysed by UDP-N-acetylglucosamine 1-carboxyvinyltransferase: murA (D5F51_19895).
Step 6: UDP-N-acetyl-3-(1-carboxyvinyl)-D-glucosamine <=> UDP-N-acetylmuramate. UDP-N-acetylmuramate + NAD+ <=> UDP-N-acetyl-3-(1-carboxyvinyl)-D-glucosamine + NADH + H+ (R03191, EC 1.3.1.98). Catalysed by UDP-N-acetylmuramate dehydrogenase: D5F51_01475. Alternatively: UDP-N-acetylmuramate + NADP+ <=> UDP-N-acetyl-3-(1-carboxyvinyl)-D-glucosamine + NADPH + H+ (R03192, EC 1.3.1.98). Catalysed by UDP-N-acetylmuramate dehydrogenase: D5F51_01475.

Tryptophan biosynthesis, chorismate => tryptophan (module M00023, complete in this genome)
Step 1: Chorismate <=> Anthranilate. Chorismate + Ammonia <=> Anthranilate + Pyruvate + H2O (R00985, EC 4.1.3.27). Catalysed by anthranilate synthase component I: D5F51_09180; anthranilate synthase component II: D5F51_09185. Alternatively: Chorismate + L-Glutamine <=> Anthranilate + Pyruvate + L-Glutamate (R00986, EC 4.1.3.27). Catalysed by anthranilate synthase component I: D5F51_09180; anthranilate synthase component II: D5F51_09185.
Step 2: Anthranilate <=> N-(5-Phospho-D-ribosyl)anthranilate. N-(5-Phospho-D-ribosyl)anthranilate + Diphosphate <=> Anthranilate + 5-Phospho-alpha-D-ribose 1-diphosphate (R01073, EC 2.4.2.18). Catalysed by anthranilate phosphoribosyltransferase: trpD (D5F51_09190).
Step 3: N-(5-Phospho-D-ribosyl)anthranilate <=> 1-(2-Carboxyphenylamino)-1-deoxy-D-ribulose 5-phosphate (R03509, EC 5.3.1.24). Catalysed by indole-3-glycerol phosphate synthase / phosphoribosylanthranilate isomerase: trpF (D5F51_09195).
Step 4: 1-(2-Carboxyphenylamino)-1-deoxy-D-ribulose 5-phosphate <=> Indoleglycerol phosphate. 1-(2-Carboxyphenylamino)-1-deoxy-D-ribulose 5-phosphate <=> Indoleglycerol phosphate + CO2 + H2O (R03508, EC 4.1.1.48). Catalysed by indole-3-glycerol phosphate synthase / phosphoribosylanthranilate isomerase: trpF.
Step 5: Indoleglycerol phosphate <=> L-Tryptophan. L-Serine + Indoleglycerol phosphate <=> L-Tryptophan + D-Glyceraldehyde 3-phosphate + H2O (R02722, EC 4.2.1.20). Catalysed by tryptophan synthase alpha chain: D5F51_09205; tryptophan synthase beta chain: trpB (D5F51_09200).

De novo pyrimidine biosynthesis, glutamine (+ PRPP) => UMP (module M00051, complete in this genome)
Step 1: L-Glutamine <=> Carbamoyl phosphate. 2 ATP + L-Glutamine + HCO3- + H2O <=> 2 ADP + Orthophosphate + L-Glutamate + Carbamoyl phosphate (R00575, EC 6.3.5.5). Catalysed by carbamoyl-phosphate synthase large subunit: D5F51_03710; carbamoyl-phosphate synthase small subunit: D5F51_03705.
Step 2: Carbamoyl phosphate <=> N-Carbamoyl-L-aspartate. Carbamoyl phosphate + L-Aspartate <=> Orthophosphate + N-Carbamoyl-L-aspartate (R01397, EC 2.1.3.2). Catalysed by aspartate carbamoyltransferase catalytic subunit: pyrB (D5F51_19985); aspartate carbamoyltransferase regulatory subunit: D5F51_19990.
Step 3: N-Carbamoyl-L-aspartate <=> (S)-Dihydroorotate. (S)-Dihydroorotate + H2O <=> N-Carbamoyl-L-aspartate (R01993, EC 3.5.2.3). Catalysed by dihydroorotase: D5F51_06445, D5F51_20060.
Step 4: (S)-Dihydroorotate <=> Orotate. (S)-Dihydroorotate + Quinone <=> Orotate + Hydroquinone (R01868, EC 1.3.5.2). Catalysed by dihydroorotate dehydrogenase: D5F51_06175.
Step 5: Orotate + 5-Phospho-alpha-D-ribose 1-diphosphate <=> Orotidine 5'-phosphate. Orotidine 5'-phosphate + Diphosphate <=> Orotate + 5-Phospho-alpha-D-ribose 1-diphosphate (R01870, EC 2.4.2.10). Catalysed by orotate phosphoribosyltransferase: D5F51_00300.
Step 6: Orotidine 5'-phosphate <=> UMP. Orotidine 5'-phosphate <=> UMP + CO2 (R00965, EC 4.1.1.23). Catalysed by orotidine-5'-phosphate decarboxylase: D5F51_09035.

Glyoxylate cycle (module M00012, complete in this genome)
Step 1: Acetyl-CoA + Oxaloacetate <=> Citrate. Reaction R00351 (D5F51_12720), as in step 1 of module M00009.
Step 2: Citrate <=> cis-Aconitate. Reaction R01325 (acnA, acnB), as in step 2 of module M00009.
Step 3: cis-Aconitate <=> Isocitrate. Reaction R01900 (acnA, acnB), as in step 2 of module M00009.
Step 4: Isocitrate <=> Glyoxylate. Isocitrate <=> Succinate + Glyoxylate (R00479, EC 4.1.3.1). Catalysed by isocitrate/methylisocitrate lyase: aceA (D5F51_20510).
Step 5: Acetyl-CoA + Glyoxylate <=> (S)-Malate. (S)-Malate + CoA <=> Acetyl-CoA + H2O + Glyoxylate (R00472, EC 2.3.3.9). Catalysed by malate synthase: D5F51_20515.
Step 6: (S)-Malate <=> Oxaloacetate. Reaction R00342 (D5F51_02345), as in step 10 of module M00009.

Und-P-alpha-L-Ara4N biosynthesis, UDP-Glc => UDP-L-Ara4FN => Und-P-alpha-L-Ara4N (module M00761, complete in this genome)
Step 1: UDP-glucose <=> UDP-glucuronate. UDP-glucose + H2O + 2 NAD+ <=> UDP-glucuronate + 2 NADH + 2 H+ (R00286, EC 1.1.1.22). Catalysed by UDPglucose 6-dehydrogenase: D5F51_09345.
Step 2: UDP-glucuronate <=> UDP-L-Ara4O. UDP-glucuronate + NAD+ <=> UDP-L-Ara4O + CO2 + NADH + H+ (R07658, EC 1.1.1.305). Catalysed by UDP-4-amino-4-deoxy-L-arabinose formyltransferase / UDP-glucuronic acid dehydrogenase (UDP-4-keto-hexauronic acid decarboxylating): arnA (D5F51_07870).
Step 3: UDP-L-Ara4O <=> UDP-L-Ara4N. UDP-L-Ara4O + L-Glutamate <=> UDP-L-Ara4N + 2-Oxoglutarate (R07659, EC 2.6.1.87). Catalysed by UDP-4-amino-4-deoxy-L-arabinose-oxoglutarate aminotransferase: D5F51_07860.
Step 4: UDP-L-Ara4N <=> UDP-L-Ara4FN. 10-Formyltetrahydrofolate + UDP-L-Ara4N <=> Tetrahydrofolate + UDP-L-Ara4FN (R07660, EC 2.1.2.13). Catalysed by UDP-4-amino-4-deoxy-L-arabinose formyltransferase / UDP-glucuronic acid dehydrogenase (UDP-4-keto-hexauronic acid decarboxylating): arnA.
Step 5: UDP-L-Ara4FN <=> Undecaprenyl phosphate alpha-L-Ara4FN. UDP-L-Ara4FN + di-trans,poly-cis-Undecaprenyl phosphate <=> Undecaprenyl phosphate alpha-L-Ara4FN + UDP (R07661, EC 2.4.2.53). Catalysed by undecaprenyl-phosphate 4-deoxy-4-formamido-L-arabinose transferase: D5F51_07865.
Step 6: Undecaprenyl phosphate alpha-L-Ara4FN <=> Undecaprenyl phosphate alpha-L-Ara4N. Undecaprenyl phosphate alpha-L-Ara4FN + H2O <=> Undecaprenyl phosphate alpha-L-Ara4N + Formate (R07662, EC 3.5.1.-). Catalysed by undecaprenyl phosphate-alpha-L-ara4FN deformylase: D5F51_07875.

Pyrimidine deoxyribonucleotide biosynthesis, UDP => dTTP (module M00938, complete in this genome)
Step 1: UDP <=> dUDP. Reaction R02018 (D5F51_05405, nrdE, D5F51_05400, nrdF), as in step 7 of module M00053.
Step 2: dUDP <=> dUTP. Reaction R02331 (D5F51_16155), as in step 8 of module M00053.
Step 3: dUTP <=> dUMP. dUTP + H2O <=> dUMP + Diphosphate (R02100, EC 3.6.1.23). Catalysed by dUTP diphosphatase: D5F51_00310.
Step 4: dUMP <=> dTMP. dUMP + 5,10-Methylenetetrahydrofolate <=> Dihydrofolate + dTMP (R02101, EC 2.1.1.45). Catalysed by thymidylate synthase: D5F51_17375.
Step 5: dTMP <=> dTDP. ATP + dTMP <=> ADP + dTDP (R02094, EC 2.7.4.9). Catalysed by dTMP kinase: D5F51_06525.
Step 6: dTDP <=> dTTP. ATP + dTDP <=> ADP + dTTP (R02093, EC 2.7.4.6). Catalysed by nucleoside-diphosphate kinase: D5F51_16155.

Ornithine biosynthesis, glutamate => ornithine (module M00028, complete in this genome)
Step 1: L-Glutamate <=> N-Acetyl-L-glutamate. Acetyl-CoA + L-Glutamate <=> CoA + N-Acetyl-L-glutamate (R00259, EC 2.3.1.1). Catalysed by amino-acid N-acetyltransferase: D5F51_17330.
Step 2: N-Acetyl-L-glutamate <=> N-Acetyl-L-glutamate 5-phosphate. ATP + N-Acetyl-L-glutamate <=> ADP + N-Acetyl-L-glutamate 5-phosphate (R02649, EC 2.7.2.8). Catalysed by acetylglutamate kinase: argB (D5F51_00615).
Step 3: N-Acetyl-L-glutamate 5-phosphate <=> N-Acetyl-L-glutamate 5-semialdehyde. N-Acetyl-L-glutamate 5-semialdehyde + Orthophosphate + NADP+ <=> N-Acetyl-L-glutamate 5-phosphate + NADPH + H+ (R03443, EC 1.2.1.38). Catalysed by N-acetyl-gamma-glutamyl-phosphate reductase: D5F51_00610.
Step 4: N-Acetyl-L-glutamate 5-semialdehyde <=> N-Acetylornithine. N-Acetylornithine + 2-Oxoglutarate <=> N-Acetyl-L-glutamate 5-semialdehyde + L-Glutamate (R02283, EC 2.6.1.11). Catalysed by acetylornithine/N-succinyldiaminopimelate aminotransferase: D5F51_20930.
Step 5: N-Acetylornithine <=> L-Ornithine. N-Acetylornithine + H2O <=> Acetate + L-Ornithine (R00669, EC 3.5.1.16). Catalysed by acetylornithine deacetylase: D5F51_00605.

Guanine ribonucleotide biosynthesis, IMP => GDP,GTP (module M00050, complete in this genome)
Step 1: IMP <=> Xanthosine 5'-phosphate. IMP + NAD+ + H2O <=> Xanthosine 5'-phosphate + NADH + H+ (R01130, EC 1.1.1.205). Catalysed by IMP dehydrogenase: guaB (D5F51_16095).
Step 2: Xanthosine 5'-phosphate <=> GMP. ATP + Xanthosine 5'-phosphate + Ammonia <=> AMP + Diphosphate + GMP (R01230, EC 6.3.5.2). Catalysed by GMP synthase (glutamine-hydrolysing): D5F51_16090. Alternatively: ATP + Xanthosine 5'-phosphate + L-Glutamine + H2O <=> AMP + Diphosphate + GMP + L-Glutamate (R01231, EC 6.3.5.2). Catalysed by GMP synthase (glutamine-hydrolysing): D5F51_16090.
Step 3: GMP <=> GDP. ATP + GMP <=> ADP + GDP (R00332, EC 2.7.4.8). Catalysed by guanylate kinase: D5F51_00255.
Step 4: GDP <=> GTP. ATP + GDP <=> ADP + GTP (R00330, EC 2.7.4.6). Catalysed by nucleoside-diphosphate kinase: D5F51_16155.

Pyrimidine ribonucleotide biosynthesis, UMP => UDP/UTP,CDP/CTP (module M00052, complete in this genome)
Step 1: UMP <=> UDP. ATP + UMP <=> ADP + UDP (R00158, EC 2.7.4.22). Catalysed by uridylate kinase: D5F51_17195.
Step 2: UDP <=> UTP. ATP + UDP <=> ADP + UTP (R00156, EC 2.7.4.6). Catalysed by nucleoside-diphosphate kinase: D5F51_16155.
Step 3: UTP <=> CTP. ATP + UTP + Ammonia <=> ADP + Orthophosphate + CTP (R00571, EC 6.3.4.2). Catalysed by CTP synthase: D5F51_04590. Alternatively: ATP + UTP + L-Glutamine + H2O <=> ADP + Orthophosphate + CTP + L-Glutamate (R00573, EC 6.3.4.2). Catalysed by CTP synthase: D5F51_04590.
Step 4: CTP <=> CDP. ATP + CDP <=> ADP + CTP (R00570, EC 2.7.4.6). Catalysed by nucleoside-diphosphate kinase: D5F51_16155.

Glucuronate degradation, glucuronate => pyruvate + glyceraldehyde-3P (module M00061, complete in this genome)
Step 1: D-Glucuronate <=> D-Fructuronate (R01482, EC 5.3.1.12). Catalysed by glucuronate isomerase: D5F51_19640.
Step 2: D-Fructuronate <=> D-Mannonate. D-Mannonate + NAD+ <=> D-Fructuronate + NADH + H+ (R02454, EC 1.1.1.57). Catalysed by fructuronate reductase: D5F51_05610.
Step 3: D-Mannonate <=> 2-Dehydro-3-deoxy-D-gluconate. D-Mannonate <=> 2-Dehydro-3-deoxy-D-gluconate + H2O (R05606, EC 4.2.1.8). Catalysed by mannonate dehydratase: uxuA (D5F51_05620).
Step 4: 2-Dehydro-3-deoxy-D-gluconate <=> 2-Dehydro-3-deoxy-6-phospho-D-gluconate. ATP + 2-Dehydro-3-deoxy-D-gluconate <=> ADP + 2-Dehydro-3-deoxy-6-phospho-D-gluconate (R01541, EC 2.7.1.45). Catalysed by 2-dehydro-3-deoxygluconokinase: D5F51_21530.
